IAI1 (PaulineGHG/aucomana): superpathway of (Kdo)2-lipid A biosynthesis
Organism: an organism or community that the file does not name
4 reactions and 3 genes.

reaction | equation | compartment | EC | gene rule | PMID
LAUROYLACYLTRAN-RXN: Endotoxin Synthesis (lauroyl transferase) | a dodecanoyl-[acp] + α-Kdo-(2->4)-α-Kdo-(2->6)-lipid IVA (E. coli) -> α-Kdo-(2->4)-α-Kdo-(2->6)-(lauroyl)-lipid IVA (E. coli) + a soluble [acyl-carrier protein] | cytosol | - | ECIAI1_1089 | -
MYRISTOYLACYLTRAN-RXN: myristoyl-acyl carrier protein (ACP)-dependent acyltransferase | a myristoyl-[acp] + α-Kdo-(2->4)-α-Kdo-(2->6)-(lauroyl)-lipid IVA (E. coli) -> α-D-Kdo-(2→4)-α-D-Kdo-(2→6)-lipid A (E. coli) + a soluble [acyl-carrier protein] | cytosol | - | ECIAI1_1942 | -
PALMITOTRANS-RXN: palmitoleoyl-acyl carrier protein (ACP)-dependent acyltransferase | a palmitoleoyl-[acp] + α-Kdo-(2->4)-α-Kdo-(2->6)-lipid IVA (E. coli) -> Kdo2-(palmitoleoyl)-lipid IVA + a soluble [acyl-carrier protein] | cytosol | - | ECIAI1_2444 | -
MYRPALMTRAN-RXN: myristoyl-acyl carrier protein (ACP)-dependent acyltransferase | a myristoyl-[acp] + Kdo2-(palmitoleoyl)-lipid IVA -> (Kdo)2-lipid A, cold adapted + a soluble [acyl-carrier protein] | cytosol | - | ECIAI1_1942 | -